One subsystem of AGORA2 Escherichia coli O104 H4 str 2011C 3493, a genome-scale metabolic model of Escherichia coli O104 H4 str 2011C 3493, version 2.01: 12 reactions and 10 genes.

1. 5-deoxy-glucuronate isomerase (EC 5.3.1.-), EC 5.3.1.30
   5-Deoxy glucuronic acid <-> 2-deoxy-5-keto-D-gluconic acid  (cytosol)
   Genes: YP_006777429.1

2. 1-Phosphatidyl-1D-Myo-Inositol-3, 4-Bisphosphate 4-Phosphohydrolase, EC 3.1.3.66
   H2O + 1-phosphatidyl-1D-myo-inositol 3,4-bisphosphate(5-) -> 1-phosphatidyl-1D-myo-inositol 3-phosphate(3-) + phosphate  (cytosol)
   Genes: O3K_22560

3. Phosphatidylinositol-3, 4, 5-Trisphosphate 3-Phosphatase, EC 3.1.3.67
   H2O + 1-phosphatidyl-1D-myo-inositol 3,4-bisphosphate(5-) -> 1-phosphatidyl-1D-myo-inositol 4-phosphate(3-) + phosphate  (cytosol)
   Genes: YP_006778962.1

4. ATP:1-phosphatidyl-1D-myo-inositol-4-phosphate 5-phosphotransferase
   ATP + 1-phosphatidyl-1D-myo-inositol 4-phosphate(3-) <-> ADP + H+ + phosphatidylinositol 4,5-bisphosphate  (cytosol)
   Genes: YP_006780583.1

5. Phosphatidylinositol-3,4,5-trisphosphate 3-phosphohydrolase
   H2O + 1-phosphatidyl-1D-myo-inositol 3,4,5-trisphosphate(7-) <-> phosphatidylinositol 4,5-bisphosphate + phosphate  (cytosol)
   Genes: YP_006778668.1

6. Inositol-1, 3-Bisphosphate 3-Phosphatase, EC 3.1.3.64
   H2O + 1D-myo-Inositol 1,3-bisphosphate -> 1D-myo-inositol 1-phosphate(2-) + phosphate  (cytosol)
   Genes: YP_006778962.1

7. Myo-Inositol 1-Phosphatase, EC 3.1.3.25
   H2O + 1D-myo-inositol 1-phosphate(2-) -> myo-inositol + phosphate  (cytosol)
   Genes: O3K_06750

8. Inositol-1, 4, 5-Trisphosphate 3-Kinase
   ATP + 1D-myo-inositol 1,4,5-trisphosphate(6-) -> ADP + H+ + 1D-myo-inositol 1,3,4,5-tetrakisphosphate(8-)  (cytosol)
   Genes: YP_006780029.1 or O3K_16775

9. Inositol-3, 4-Bisphosphate 4-Phosphatase, EC 3.1.3.66
   H2O + 1D-myo-Inositol 3,4-bisphosphate -> 1D-myo-inositol 3-phosphate(2-) + phosphate  (cytosol)
   Genes: O3K_22560

10. Myo-Inositol 3-Phosphatase, EC 3.1.3.25
   H2O + 1D-myo-inositol 3-phosphate(2-) -> myo-inositol + phosphate  (cytosol)
   Genes: O3K_06750

11. Myo-Inositol 4-Phosphatase, EC 3.1.3.25
   H2O + 1D-myo-inositol 4-phosphate(2-) -> myo-inositol + phosphate  (cytosol)
   Genes: O3K_06750

12. myo-Inositol-hexakisphosphate 6-phosphohydrolase
   H2O + myo-inositol hexakisphosphate(12-) <-> myo-inositol 1,3,4,5,6-pentakisphosphate(10-) + phosphate  (cytosol)
   Genes: O3K_21605 or YP_006780985.1

Genes: YP_006777429.1, O3K_22560, YP_006778962.1, YP_006780029.1, O3K_16775, O3K_06750, O3K_21605, YP_006780985.1, YP_006778668.1, YP_006780583.1

Subsystem: Inositol phosphate metabolism